Pathway: Metabolic pathways - Mycolicibacterium monacense (part 2 of 9)
KEGG pathway mmon01100
Organism: Mycolicibacterium monacense (Prokaryotes > Bacteria > Actinomycetota > Mycolicibacterium)
Derived from the reference map by orthology, which does not show that the pathway is active here.

Valine/isoleucine biosynthesis, pyruvate => valine / 2-oxobutanoate => isoleucine (module M00019, complete in this genome):
9) (R)-2,3-Dihydroxy-3-methylpentanoate <=> (S)-3-Methyl-2-oxopentanoic acid. (R)-2,3-Dihydroxy-3-methylpentanoate <=> (S)-3-Methyl-2-oxopentanoic acid + H2O (R05070, EC 4.2.1.9). Catalysed by dihydroxy-acid dehydratase: ilvD.
10) (S)-3-Methyl-2-oxopentanoic acid <=> L-Isoleucine. L-Isoleucine + 2-Oxoglutarate <=> (S)-3-Methyl-2-oxopentanoic acid + L-Glutamate (R02199, EC 2.6.1.42). Catalysed by branched-chain amino acid aminotransferase: EWR22_17115.

Glycolysis (Embden-Meyerhof pathway), glucose => pyruvate (module M00001, complete in this genome):
1) alpha-D-Glucose <=> alpha-D-Glucose 6-phosphate. ATP + alpha-D-Glucose <=> ADP + alpha-D-Glucose 6-phosphate (R01786, EC 2.7.1.2). Catalysed by glucokinase: EWR22_05210. Alternatively: Polyphosphate + alpha-D-Glucose <=> Polyphosphate + alpha-D-Glucose 6-phosphate (R02189, EC 2.7.1.63). Catalysed by polyphosphate glucokinase: EWR22_11120.
2) alpha-D-Glucose 6-phosphate <=> D-Fructose 6-phosphate. Reaction R13199 (EWR22_23420), as in step 9 of module M00004.
3) D-Fructose 6-phosphate <=> D-Fructose 1,6-bisphosphate. ATP + D-Fructose 6-phosphate <=> ADP + D-Fructose 1,6-bisphosphate (R00756, EC 2.7.1.11). Catalysed by 6-phosphofructokinase 2: EWR22_17650; ATP-dependent phosphofructokinase / diphosphate-dependent phosphofructokinase: EWR22_09600.
4) D-Fructose 1,6-bisphosphate <=> Glycerone phosphate + D-Glyceraldehyde 3-phosphate (R01068, EC 4.1.2.13). Catalysed by fructose-bisphosphate aldolase, class I: EWR22_14375; fructose-bisphosphate aldolase, class II: fbaA (EWR22_02675).
5) Glycerone phosphate <=> D-Glyceraldehyde 3-phosphate. D-Glyceraldehyde 3-phosphate <=> Glycerone phosphate (R01015, EC 5.3.1.1). Catalysed by triosephosphate isomerase (TIM): EWR22_12245.
6) D-Glyceraldehyde 3-phosphate <=> 3-Phospho-D-glyceroyl phosphate. D-Glyceraldehyde 3-phosphate + Orthophosphate + NAD+ <=> 3-Phospho-D-glyceroyl phosphate + NADH + H+ (R01061, EC 1.2.1.12). Catalysed by glyceraldehyde 3-phosphate dehydrogenase (phosphorylating): gap (EWR22_12235).
7) 3-Phospho-D-glyceroyl phosphate <=> 3-Phospho-D-glycerate. ATP + 3-Phospho-D-glycerate <=> ADP + 3-Phospho-D-glyceroyl phosphate (R01512, EC 2.7.2.3). Catalysed by phosphoglycerate kinase: pgk (EWR22_12240).
8) 3-Phospho-D-glycerate <=> 2-Phospho-D-glycerate. 2-Phospho-D-glycerate <=> 3-Phospho-D-glycerate (R01518, EC 5.4.2.11). Catalysed by 2,3-bisphosphoglycerate-dependent phosphoglycerate mutase: EWR22_03470.
9) 2-Phospho-D-glycerate <=> Phosphoenolpyruvate. 2-Phospho-D-glycerate <=> Phosphoenolpyruvate + H2O (R00658, EC 4.2.1.11). Catalysed by enolase 1/2/3: EWR22_22885.
10) Phosphoenolpyruvate <=> Pyruvate. ATP + Pyruvate <=> ADP + Phosphoenolpyruvate (R00200, EC 2.7.1.40). Catalysed by pyruvate kinase: EWR22_02005, pyk (EWR22_16025).

Histidine biosynthesis, PRPP => histidine (module M00026, complete in this genome):
1) 5-Phospho-alpha-D-ribose 1-diphosphate <=> 1-(5-Phospho-D-ribosyl)-ATP. 1-(5-Phospho-D-ribosyl)-ATP + Diphosphate <=> ATP + 5-Phospho-alpha-D-ribose 1-diphosphate (R01071, EC 2.4.2.17). Catalysed by ATP phosphoribosyltransferase: EWR22_16605.
2) 1-(5-Phospho-D-ribosyl)-ATP <=> Phosphoribosyl-AMP. 1-(5-Phospho-D-ribosyl)-ATP + H2O <=> Phosphoribosyl-AMP + Diphosphate (R04035, EC 3.6.1.31). Catalysed by phosphoribosyl-ATP pyrophosphohydrolase: EWR22_16610.
3) Phosphoribosyl-AMP <=> 5-(5-Phospho-D-ribosylaminoformimino)-1-(5-phosphoribosyl)-imidazole-4-carboxamide. Phosphoribosyl-AMP + H2O <=> 5-(5-Phospho-D-ribosylaminoformimino)-1-(5-phosphoribosyl)-imidazole-4-carboxamide (R04037, EC 3.5.4.19). Catalysed by phosphoribosyl-AMP cyclohydrolase: hisI (EWR22_16095).
4) 5-(5-Phospho-D-ribosylaminoformimino)-1-(5-phosphoribosyl)-imidazole-4-carboxamide <=> N-(5'-Phospho-D-1'-ribulosylformimino)-5-amino-1-(5''-phospho-D-ribosyl)-4-imidazolecarboxamide (R04640, EC 5.3.1.16). Catalysed by phosphoribosyl isomerase A: priA (EWR22_16110).
5) N-(5'-Phospho-D-1'-ribulosylformimino)-5-amino-1-(5''-phospho-D-ribosyl)-4-imidazolecarboxamide <=> D-erythro-1-(Imidazol-4-yl)glycerol 3-phosphate. N-(5'-Phospho-D-1'-ribulosylformimino)-5-amino-1-(5''-phospho-D-ribosyl)-4-imidazolecarboxamide + L-Glutamine <=> D-erythro-1-(Imidazol-4-yl)glycerol 3-phosphate + 1-(5'-Phosphoribosyl)-5-amino-4-imidazolecarboxamide + L-Glutamate (R04558, EC 4.3.2.10). Catalysed by imidazole glycerol-phosphate synthase subunit HisF: hisF (EWR22_16100); imidazole glycerol-phosphate synthase subunit HisH: hisH (EWR22_16115).
6) D-erythro-1-(Imidazol-4-yl)glycerol 3-phosphate <=> 3-(Imidazol-4-yl)-2-oxopropyl phosphate. D-erythro-1-(Imidazol-4-yl)glycerol 3-phosphate <=> 3-(Imidazol-4-yl)-2-oxopropyl phosphate + H2O (R03457, EC 4.2.1.19). Catalysed by imidazoleglycerol-phosphate dehydratase: hisB (EWR22_16120).
7) 3-(Imidazol-4-yl)-2-oxopropyl phosphate <=> L-Histidinol phosphate. L-Histidinol phosphate + 2-Oxoglutarate <=> 3-(Imidazol-4-yl)-2-oxopropyl phosphate + L-Glutamate (R03243, EC 2.6.1.9). Catalysed by histidinol-phosphate aminotransferase: EWR22_15460, EWR22_16125, EWR22_17310, hisC (EWR22_26895).
8) L-Histidinol phosphate <=> L-Histidinol. L-Histidinol phosphate + H2O <=> L-Histidinol + Orthophosphate (R03013, EC 3.1.3.15). Catalysed by histidinol-phosphatase: hisN (EWR22_08165).
9) L-Histidinol <=> L-Histidinal. L-Histidinol + NAD+ <=> L-Histidinal + NADH + H+ (R03012, EC 1.1.1.23). Catalysed by histidinol dehydrogenase: hisD (EWR22_16130).
10) L-Histidinal <=> L-Histidine. L-Histidinal + H2O + NAD+ <=> L-Histidine + NADH + H+ (R01163, EC 1.1.1.23). Catalysed by histidinol dehydrogenase: hisD.

Lysine biosynthesis, succinyl-DAP pathway, aspartate => lysine (module M00016, complete in this genome):
1) L-Aspartate <=> 4-Phospho-L-aspartate. ATP + L-Aspartate <=> ADP + 4-Phospho-L-aspartate (R00480, EC 2.7.2.4). Catalysed by aspartate kinase: EWR22_26410.
2) 4-Phospho-L-aspartate <=> L-Aspartate 4-semialdehyde. L-Aspartate 4-semialdehyde + Orthophosphate + NADP+ <=> 4-Phospho-L-aspartate + NADPH + H+ (R02291, EC 1.2.1.11). Catalysed by aspartate-semialdehyde dehydrogenase: EWR22_26405.
3) L-Aspartate 4-semialdehyde <=> (2S,4S)-4-Hydroxy-2,3,4,5-tetrahydrodipicolinate. L-Aspartate 4-semialdehyde + Pyruvate <=> (2S,4S)-4-Hydroxy-2,3,4,5-tetrahydrodipicolinate + H2O (R10147, EC 4.3.3.7). Catalysed by 4-hydroxy-tetrahydrodipicolinate synthase: dapA (EWR22_10760), EWR22_13925.
4) (2S,4S)-4-Hydroxy-2,3,4,5-tetrahydrodipicolinate <=> 2,3,4,5-Tetrahydrodipicolinate. 2,3,4,5-Tetrahydrodipicolinate + NAD+ + H2O <=> (2S,4S)-4-Hydroxy-2,3,4,5-tetrahydrodipicolinate + NADH + H+ (R04198, EC 1.17.1.8). Catalysed by 4-hydroxy-tetrahydrodipicolinate reductase: EWR22_10695, EWR22_18410. Alternatively: 2,3,4,5-Tetrahydrodipicolinate + NADP+ + H2O <=> (2S,4S)-4-Hydroxy-2,3,4,5-tetrahydrodipicolinate + NADPH + H+ (R04199, EC 1.17.1.8). Catalysed by 4-hydroxy-tetrahydrodipicolinate reductase: EWR22_10695, EWR22_18410.
5) 2,3,4,5-Tetrahydrodipicolinate <=> N-Succinyl-2-L-amino-6-oxoheptanedioate. Succinyl-CoA + 2,3,4,5-Tetrahydrodipicolinate + H2O <=> CoA + N-Succinyl-2-L-amino-6-oxoheptanedioate (R04365, EC 2.3.1.117). Catalysed by 2,3,4,5-tetrahydropyridine-2,6-dicarboxylate N-succinyltransferase: dapD (EWR22_21770).
6) N-Succinyl-2-L-amino-6-oxoheptanedioate <=> N-Succinyl-LL-2,6-diaminoheptanedioate. N-Succinyl-LL-2,6-diaminoheptanedioate + 2-Oxoglutarate <=> N-Succinyl-2-L-amino-6-oxoheptanedioate + L-Glutamate (R04475, EC 2.6.1.17). Catalysed by acetylornithine/N-succinyldiaminopimelate aminotransferase: EWR22_15645; N-succinyldiaminopimelate aminotransferase: dapC (EWR22_24355).
7) N-Succinyl-LL-2,6-diaminoheptanedioate <=> LL-2,6-Diaminoheptanedioate. N-Succinyl-LL-2,6-diaminoheptanedioate + H2O <=> Succinate + LL-2,6-Diaminoheptanedioate (R02734, EC 3.5.1.18). Catalysed by succinyl-diaminopimelate desuccinylase: EWR22_21765.
8) LL-2,6-Diaminoheptanedioate <=> meso-2,6-Diaminoheptanedioate (R02735, EC 5.1.1.7). Catalysed by diaminopimelate epimerase: EWR22_10995.
9) meso-2,6-Diaminoheptanedioate <=> L-Lysine. meso-2,6-Diaminoheptanedioate <=> L-Lysine + CO2 (R00451, EC 4.1.1.20). Catalysed by diaminopimelate decarboxylase: lysA (EWR22_19960).

Cobalamin biosynthesis, cobyrinate a,c-diamide => cobalamin (module M00122, complete in this genome):
1) Cob(II)yrinate a,c diamide <=> Adenosyl cobyrinate a,c diamide. 2 ATP + 2 Cob(II)yrinate a,c diamide + [Reduced NADPH---hemoprotein reductase] <=> 2 Triphosphate + 2 Adenosyl cobyrinate a,c diamide + [Oxidized NADPH---hemoprotein reductase] (R12184, EC 2.5.1.17). Catalysed by cob(I)alamin adenosyltransferase: EWR22_19840; cob(I)alamin adenosyltransferase: cobO (EWR22_10520).
2) Adenosyl cobyrinate a,c diamide <=> Adenosyl cobyrinate hexaamide. Adenosyl cobyrinate a,c diamide + 4 L-Glutamine + 4 ATP + 4 H2O <=> Adenosyl cobyrinate hexaamide + 4 L-Glutamate + 4 Orthophosphate + 4 ADP (R05225, EC 6.3.5.10). Catalysed by adenosylcobyric acid synthase: EWR22_10415.
3) Adenosyl cobyrinate hexaamide <=> Adenosyl cobinamide. ATP + Adenosyl cobyrinate hexaamide + (R)-1-Aminopropan-2-ol <=> ADP + Orthophosphate + Adenosyl cobinamide (R07302, EC 6.3.1.10). Catalysed by adenosylcobinamide-phosphate synthase: EWR22_17330.
4) Adenosyl cobinamide <=> Adenosyl cobinamide phosphate. Adenosyl cobinamide + ATP <=> Adenosyl cobinamide phosphate + ADP (R05221, EC 2.7.1.156). Catalysed by adenosylcobinamide kinase / adenosylcobinamide-phosphate guanylyltransferase: EWR22_17095. Alternatively: Adenosyl cobinamide + GTP <=> Adenosyl cobinamide phosphate + GDP (R06558, EC 2.7.1.156). Catalysed by adenosylcobinamide kinase / adenosylcobinamide-phosphate guanylyltransferase: EWR22_17095.
- Alternative to steps 3-4: Adenosyl cobyrinate hexaamide <=> Adenosyl cobinamide phosphate. Adenosyl cobyrinate hexaamide + D-1-Aminopropan-2-ol O-phosphate + ATP <=> Adenosyl cobinamide phosphate + ADP + Orthophosphate (R06529, EC 6.3.1.10). Catalysed by adenosylcobinamide-phosphate synthase: EWR22_17330.
5) Adenosyl cobinamide phosphate <=> Adenosine-GDP-cobinamide. Adenosyl cobinamide phosphate + GTP <=> Adenosine-GDP-cobinamide + Diphosphate (R05222, EC 2.7.7.62). Catalysed by adenosylcobinamide kinase / adenosylcobinamide-phosphate guanylyltransferase: EWR22_17095.
6) New starting compound: Dimethylbenzimidazole <=> N1-(5-Phospho-alpha-D-ribosyl)-5,6-dimethylbenzimidazole. Nicotinate D-ribonucleotide + Dimethylbenzimidazole <=> Nicotinate + N1-(5-Phospho-alpha-D-ribosyl)-5,6-dimethylbenzimidazole + H+ (R04148, EC 2.4.2.21). Catalysed by nicotinate-nucleotide--dimethylbenzimidazole phosphoribosyltransferase: cobT (EWR22_17100).
7) N1-(5-Phospho-alpha-D-ribosyl)-5,6-dimethylbenzimidazole <=> alpha-Ribazole. N1-(5-Phospho-alpha-D-ribosyl)-5,6-dimethylbenzimidazole + H2O <=> alpha-Ribazole + Orthophosphate (R04594, EC 3.1.3.73). Catalysed by ribonuclease H / adenosylcobalamin/alpha-ribazole phosphatase: EWR22_17295.
8) Adenosine-GDP-cobinamide + alpha-Ribazole <=> Cobamide coenzyme. Cobamide coenzyme + GMP <=> Adenosine-GDP-cobinamide + alpha-Ribazole (R05223, EC 2.7.8.26). Catalysed by adenosylcobinamide-GDP ribazoletransferase: EWR22_17105.

Gluconeogenesis, oxaloacetate => fructose-6P (module M00003, complete in this genome):
1) Oxaloacetate <=> Phosphoenolpyruvate. GTP + Oxaloacetate <=> GDP + Phosphoenolpyruvate + CO2 (R00431, EC 4.1.1.32). Catalysed by phosphoenolpyruvate carboxykinase (GTP): EWR22_00975. Alternatively: ITP + Oxaloacetate <=> IDP + Phosphoenolpyruvate + CO2 (R00726, EC 4.1.1.32). Catalysed by phosphoenolpyruvate carboxykinase (GTP): EWR22_00975.
2) Phosphoenolpyruvate <=> 2-Phospho-D-glycerate. Reaction R00658 (EWR22_22885), as in step 9 of module M00001.
3) 2-Phospho-D-glycerate <=> 3-Phospho-D-glycerate. Reaction R01518 (EWR22_03470), as in step 8 of module M00001.
4) 3-Phospho-D-glycerate <=> 3-Phospho-D-glyceroyl phosphate. Reaction R01512 (pgk), as in step 7 of module M00001.
5) 3-Phospho-D-glyceroyl phosphate <=> D-Glyceraldehyde 3-phosphate. Reaction R01061 (gap), as in step 6 of module M00001.
6) D-Glyceraldehyde 3-phosphate <=> Glycerone phosphate. Reaction R01015 (EWR22_12245), as in step 5 of module M00001.
7) Glycerone phosphate + D-Glyceraldehyde 3-phosphate <=> D-Fructose 1,6-bisphosphate. Reaction R01068 (EWR22_14375, fbaA), as in step 4 of module M00001.
8) D-Fructose 1,6-bisphosphate <=> D-Fructose 6-phosphate. D-Fructose 1,6-bisphosphate + H2O <=> D-Fructose 6-phosphate + Orthophosphate (R00762, EC 3.1.3.11). Catalysed by fructose-1,6-bisphosphatase II: glpX (EWR22_22315); fructose-bisphosphatase: EWR22_07365.

C5 isoprenoid biosynthesis, non-mevalonate pathway (module M00096, complete in this genome):
1) D-Glyceraldehyde 3-phosphate + Pyruvate <=> 1-Deoxy-D-xylulose 5-phosphate. Pyruvate + D-Glyceraldehyde 3-phosphate <=> 1-Deoxy-D-xylulose 5-phosphate + CO2 (R05636, EC 2.2.1.7). Catalysed by 1-deoxy-D-xylulose-5-phosphate synthase: dxs (EWR22_11230).
2) 1-Deoxy-D-xylulose 5-phosphate <=> 2-C-Methyl-D-erythritol 4-phosphate. 2-C-Methyl-D-erythritol 4-phosphate + NADP+ <=> 1-Deoxy-D-xylulose 5-phosphate + NADPH + H+ (R05688, EC 1.1.1.267). Catalysed by 1-deoxy-D-xylulose-5-phosphate reductoisomerase: EWR22_10370.
3) 2-C-Methyl-D-erythritol 4-phosphate <=> 4-(Cytidine 5'-diphospho)-2-C-methyl-D-erythritol. 2-C-Methyl-D-erythritol 4-phosphate + CTP <=> 4-(Cytidine 5'-diphospho)-2-C-methyl-D-erythritol + Diphosphate (R05633, EC 2.7.7.60). Catalysed by 2-C-methyl-D-erythritol 4-phosphate cytidylyltransferase: EWR22_25625.
4) 4-(Cytidine 5'-diphospho)-2-C-methyl-D-erythritol <=> 2-Phospho-4-(cytidine 5'-diphospho)-2-C-methyl-D-erythritol. 4-(Cytidine 5'-diphospho)-2-C-methyl-D-erythritol + ATP <=> 2-Phospho-4-(cytidine 5'-diphospho)-2-C-methyl-D-erythritol + ADP (R05634, EC 2.7.1.148). Catalysed by 4-diphosphocytidyl-2-C-methyl-D-erythritol kinase: EWR22_23000.
5) 2-Phospho-4-(cytidine 5'-diphospho)-2-C-methyl-D-erythritol <=> 2-C-Methyl-D-erythritol 2,4-cyclodiphosphate. 2-Phospho-4-(cytidine 5'-diphospho)-2-C-methyl-D-erythritol <=> 2-C-Methyl-D-erythritol 2,4-cyclodiphosphate + CMP (R05637, EC 4.6.1.12). Catalysed by 2-C-methyl-D-erythritol 2,4-cyclodiphosphate synthase: EWR22_25620.
6) 2-C-Methyl-D-erythritol 2,4-cyclodiphosphate <=> 1-Hydroxy-2-methyl-2-butenyl 4-diphosphate. 2-C-Methyl-D-erythritol 2,4-cyclodiphosphate + 2 Reduced ferredoxin <=> 1-Hydroxy-2-methyl-2-butenyl 4-diphosphate + H2O + 2 Oxidized ferredoxin (R08689, EC 1.17.7.1). Catalysed by (E)-4-hydroxy-3-methylbut-2-enyl-diphosphate synthase: EWR22_10380. Alternatively: 1-Hydroxy-2-methyl-2-butenyl 4-diphosphate + H2O + Oxidized flavodoxin <=> 2-C-Methyl-D-erythritol 2,4-cyclodiphosphate + Reduced flavodoxin (R10859, EC 1.17.7.3). Catalysed by (E)-4-hydroxy-3-methylbut-2-enyl-diphosphate synthase: EWR22_10380.
7) 1-Hydroxy-2-methyl-2-butenyl 4-diphosphate <=> Isopentenyl diphosphate. 1-Hydroxy-2-methyl-2-butenyl 4-diphosphate + 2 Reduced ferredoxin + 2 H+ <=> Isopentenyl diphosphate + 2 Oxidized ferredoxin + H2O (R05884, EC 1.17.7.4). Catalysed by 4-hydroxy-3-methylbut-2-en-1-yl diphosphate reductase: EWR22_22235.
8) Isopentenyl diphosphate <=> Dimethylallyl diphosphate (R01123, EC 5.3.3.2). Catalysed by isopentenyl-diphosphate Delta-isomerase: EWR22_09925.

Heme biosynthesis, bacteria, glutamyl-tRNA => coproporphyrin III => heme (module M00926, complete in this genome):
1) L-Glutamyl-tRNA(Glu) <=> (S)-4-Amino-5-oxopentanoate. L-Glutamyl-tRNA(Glu) + NADPH + H+ <=> (S)-4-Amino-5-oxopentanoate + tRNA(Glu) + NADP+ (R04109, EC 1.2.1.70). Catalysed by glutamyl-tRNA reductase: EWR22_03555.
2) (S)-4-Amino-5-oxopentanoate <=> 5-Aminolevulinate. 5-Aminolevulinate <=> (S)-4-Amino-5-oxopentanoate (R02272, EC 5.4.3.8). Catalysed by glutamate-1-semialdehyde 2,1-aminomutase: EWR22_03625.
3) 5-Aminolevulinate <=> Porphobilinogen. 2 5-Aminolevulinate <=> Porphobilinogen + 2 H2O (R00036, EC 4.2.1.24). Catalysed by porphobilinogen synthase: hemB (EWR22_03570).
4) Porphobilinogen <=> Hydroxymethylbilane. 4 Porphobilinogen + H2O <=> Hydroxymethylbilane + 4 Ammonia (R00084, EC 2.5.1.61). Catalysed by hydroxymethylbilane synthase: EWR22_03560.
5) Hydroxymethylbilane <=> Uroporphyrinogen III. Hydroxymethylbilane <=> Uroporphyrinogen III + H2O (R03165, EC 4.2.1.75). Catalysed by uroporphyrinogen-III synthase: EWR22_01410; uroporphyrinogen III methyltransferase / synthase: EWR22_03565.
6) Uroporphyrinogen III <=> Coproporphyrinogen III. Uroporphyrinogen III <=> Coproporphyrinogen III + 4 CO2 (R03197, EC 4.1.1.37). Catalysed by uroporphyrinogen decarboxylase: hemE (EWR22_11250).
7) Coproporphyrinogen III <=> Coproporphyrin III. Coproporphyrinogen III + 3 Oxygen <=> Coproporphyrin III + 3 Hydrogen peroxide (R04178, EC 1.3.3.15). Catalysed by protoporphyrinogen/coproporphyrinogen III oxidase: EWR22_11255.
8) Coproporphyrin III <=> Fe-coproporphyrin III. Fe-coproporphyrin III + 2 H+ <=> Coproporphyrin III + Fe2+ (R11329, EC 4.99.1.9). Catalysed by protoporphyrin/coproporphyrin ferrochelatase: EWR22_12490.
9) Fe-coproporphyrin III <=> Heme. Fe-coproporphyrin III + 2 Hydrogen peroxide <=> Heme + 2 CO2 + 4 H2O (R11522, EC 1.3.98.5). Catalysed by hydrogen peroxide-dependent heme synthase: EWR22_11260.

Deoxyribonucleotide biosynthesis, ADP/GDP/CDP/UDP => dATP/dGTP/dCTP/dUTP (module M00053, complete in this genome):
1) ADP <=> dADP. dADP + Thioredoxin disulfide + H2O <=> Thioredoxin + ADP (R02017, EC 1.17.4.1). Catalysed by ribonucleoside-diphosphate reductase alpha chain: EWR22_05805, nrdE (EWR22_09230); ribonucleoside-diphosphate reductase beta chain: nrdF (EWR22_09285), EWR22_22740.
2) dADP <=> dATP. ATP + dADP <=> ADP + dATP (R01137, EC 2.7.4.6). Catalysed by nucleoside-diphosphate kinase: EWR22_18330.
3) New starting compound: GDP <=> dGDP. dGDP + Thioredoxin disulfide + H2O <=> GDP + Thioredoxin (R02019, EC 1.17.4.1). Catalysed by ribonucleoside-diphosphate reductase alpha chain: EWR22_05805, nrdE; ribonucleoside-diphosphate reductase beta chain: nrdF, EWR22_22740.
4) dGDP <=> dGTP. ATP + dGDP <=> ADP + dGTP (R01857, EC 2.7.4.6). Catalysed by nucleoside-diphosphate kinase: EWR22_18330.
5) New starting compound: CDP <=> dCDP. dCDP + Thioredoxin disulfide + H2O <=> Thioredoxin + CDP (R02024, EC 1.17.4.1). Catalysed by ribonucleoside-diphosphate reductase alpha chain: EWR22_05805, nrdE; ribonucleoside-diphosphate reductase beta chain: nrdF, EWR22_22740.
6) dCDP <=> dCTP. ATP + dCDP <=> ADP + dCTP (R02326, EC 2.7.4.6). Catalysed by nucleoside-diphosphate kinase: EWR22_18330.
7) New starting compound: UDP <=> dUDP. dUDP + Thioredoxin disulfide + H2O <=> Thioredoxin + UDP (R02018, EC 1.17.4.1). Catalysed by ribonucleoside-diphosphate reductase alpha chain: EWR22_05805, nrdE; ribonucleoside-diphosphate reductase beta chain: nrdF, EWR22_22740.
8) dUDP <=> dUTP. ATP + dUDP <=> ADP + dUTP (R02331, EC 2.7.4.6). Catalysed by nucleoside-diphosphate kinase: EWR22_18330.

Siroheme biosynthesis, glutamyl-tRNA => siroheme (module M00846, complete in this genome):
1) L-Glutamyl-tRNA(Glu) <=> (S)-4-Amino-5-oxopentanoate. Reaction R04109 (EWR22_03555), as in step 1 of module M00926.
2) (S)-4-Amino-5-oxopentanoate <=> 5-Aminolevulinate. Reaction R02272 (EWR22_03625), as in step 2 of module M00926.
3) 5-Aminolevulinate <=> Porphobilinogen. Reaction R00036 (hemB), as in step 3 of module M00926.
4) Porphobilinogen <=> Hydroxymethylbilane. Reaction R00084 (EWR22_03560), as in step 4 of module M00926.
5) Hydroxymethylbilane <=> Uroporphyrinogen III. Reaction R03165 (EWR22_01410, EWR22_03565), as in step 5 of module M00926.
6) Uroporphyrinogen III <=> Precorrin 2. 2 S-Adenosyl-L-methionine + Uroporphyrinogen III <=> 2 S-Adenosyl-L-homocysteine + Precorrin 2 (R03194, EC 2.1.1.107). Catalysed by uroporphyrin-III C-methyltransferase / precorrin-2 dehydrogenase / sirohydrochlorin ferrochelatase: cobA (EWR22_10530); uroporphyrinogen III methyltransferase / synthase: EWR22_03565.
7) Precorrin 2 <=> Sirohydrochlorin. Precorrin 2 + NAD+ <=> Sirohydrochlorin + NADH + H+ (R03947, EC 1.3.1.76). Catalysed by uroporphyrin-III C-methyltransferase / precorrin-2 dehydrogenase / sirohydrochlorin ferrochelatase: cobA.
8) Sirohydrochlorin <=> Siroheme. Siroheme + 2 H+ <=> Fe2+ + Sirohydrochlorin (R02864, EC 4.99.1.4). Catalysed by uroporphyrin-III C-methyltransferase / precorrin-2 dehydrogenase / sirohydrochlorin ferrochelatase: cobA.

Shikimate pathway, phosphoenolpyruvate + erythrose-4P => chorismate (module M00022, complete in this genome):
1) Phosphoenolpyruvate + D-Erythrose 4-phosphate <=> 2-Dehydro-3-deoxy-D-arabino-heptonate 7-phosphate. Phosphoenolpyruvate + D-Erythrose 4-phosphate + H2O <=> 2-Dehydro-3-deoxy-D-arabino-heptonate 7-phosphate + Orthophosphate (R01826, EC 2.5.1.54). Catalysed by 3-deoxy-7-phosphoheptulonate synthase: EWR22_06175, EWR22_16940.
2) 2-Dehydro-3-deoxy-D-arabino-heptonate 7-phosphate <=> 3-Dehydroquinate. 2-Dehydro-3-deoxy-D-arabino-heptonate 7-phosphate <=> 3-Dehydroquinate + Orthophosphate (R03083, EC 4.2.3.4). Catalysed by 3-dehydroquinate synthase: EWR22_11990.
3) 3-Dehydroquinate <=> 3-Dehydroshikimate. 3-Dehydroquinate <=> 3-Dehydroshikimate + H2O (R03084, EC 4.2.1.10). Catalysed by 3-dehydroquinate dehydratase II: aroQ (EWR22_11995).
4) 3-Dehydroshikimate <=> Shikimate. Shikimate + NADP+ <=> 3-Dehydroshikimate + NADPH + H+ (R02413, EC 1.1.1.25). Catalysed by shikimate dehydrogenase: EWR22_23105.
5) Shikimate <=> Shikimate 3-phosphate. ATP + Shikimate <=> ADP + Shikimate 3-phosphate (R02412, EC 2.7.1.71). Catalysed by shikimate kinase: EWR22_11985.
6) Shikimate 3-phosphate <=> 5-O-(1-Carboxyvinyl)-3-phosphoshikimate. Phosphoenolpyruvate + Shikimate 3-phosphate <=> Orthophosphate + 5-O-(1-Carboxyvinyl)-3-phosphoshikimate (R03460, EC 2.5.1.19). Catalysed by 3-phosphoshikimate 1-carboxyvinyltransferase: aroA (EWR22_07230).
7) 5-O-(1-Carboxyvinyl)-3-phosphoshikimate <=> Chorismate. 5-O-(1-Carboxyvinyl)-3-phosphoshikimate <=> Chorismate + Orthophosphate (R01714, EC 4.2.3.5). Catalysed by chorismate synthase: EWR22_11980.

Trans-cinnamate degradation, trans-cinnamate => acetyl-CoA (module M00545, complete in this genome):
1) trans-Cinnamate <=> cis-3-(3-Carboxyethenyl)-3,5-cyclohexadiene-1,2-diol. trans-Cinnamate + Oxygen + NADH + H+ <=> cis-3-(3-Carboxyethenyl)-3,5-cyclohexadiene-1,2-diol + NAD+ (R06783, EC 1.14.12.19). Catalysed by 3-phenylpropionate/trans-cinnamate dioxygenase ferredoxin reductase component: EWR22_21630.
2) cis-3-(3-Carboxyethenyl)-3,5-cyclohexadiene-1,2-diol <=> trans-2,3-Dihydroxycinnamate. Reaction R06785. No gene is listed for this step.
3) From the substrate of step 1: trans-Cinnamate <=> trans-3-Hydroxycinnamate. Reaction R06781. No gene is listed for this step.
4) trans-3-Hydroxycinnamate <=> trans-2,3-Dihydroxycinnamate. trans-3-Hydroxycinnamate + Oxygen + NADH + H+ <=> trans-2,3-Dihydroxycinnamate + H2O + NAD+ (R06787, EC 1.14.13.127). Catalysed by 3-(3-hydroxy-phenyl)propionate hydroxylase: EWR22_19470.
5) trans-2,3-Dihydroxycinnamate <=> 2-Hydroxy-6-ketononatrienedioate. trans-2,3-Dihydroxycinnamate + Oxygen <=> 2-Hydroxy-6-ketononatrienedioate (R06788, EC 1.13.11.16). Catalysed by 2,3-dihydroxyphenylpropionate 1,2-dioxygenase: EWR22_19465, EWR22_20725.
6) 2-Hydroxy-6-ketononatrienedioate <=> 2-Hydroxy-2,4-pentadienoate. 2-Hydroxy-6-ketononatrienedioate + H2O <=> 2-Hydroxy-2,4-pentadienoate + Fumarate (R06789, EC 3.7.1.14). Catalysed by 2-hydroxy-6-oxonona-2,4-dienedioate hydrolase: EWR22_08545, EWR22_19475.
7) 2-Hydroxy-2,4-pentadienoate <=> 4-Hydroxy-2-oxopentanoate. 2-Hydroxy-2,4-pentadienoate + H2O <=> 4-Hydroxy-2-oxopentanoate (R02601, EC 4.2.1.80). Catalysed by 2-keto-4-pentenoate hydratase: EWR22_21595, EWR22_25200.
8) 4-Hydroxy-2-oxopentanoate <=> Acetaldehyde. Acetaldehyde + Pyruvate <=> 4-Hydroxy-2-oxopentanoate (R00750, EC 4.1.3.39). Catalysed by 4-hydroxy 2-oxovalerate aldolase: dmpG (EWR22_21675), dmpG (EWR22_25190).
9) Acetaldehyde <=> Acetyl-CoA. Acetaldehyde + CoA + NAD+ <=> Acetyl-CoA + NADH + H+ (R00228, EC 1.2.1.10). Catalysed by acetaldehyde dehydrogenase: EWR22_21670, EWR22_25195.

Pyrimidine deoxyribonucleotide biosynthesis, UDP => dTTP (module M00938, complete in this genome):
1) UDP <=> dUDP. Reaction R02018 (EWR22_05805, nrdE, nrdF, EWR22_22740), as in step 7 of module M00053.
2) dUDP <=> dUTP. Reaction R02331 (EWR22_18330), as in step 8 of module M00053.
3) dUTP <=> dUMP. dUTP + H2O <=> dUMP + Diphosphate (R02100, EC 3.6.1.23). Catalysed by dUTP diphosphatase: EWR22_11145.
4) dUMP <=> dTMP. dUMP + 5,10-Methylenetetrahydrofolate <=> Dihydrofolate + dTMP (R02101, EC 2.1.1.45). Catalysed by thymidylate synthase: EWR22_10740. Alternatively: 5,10-Methylenetetrahydrofolate + dUMP + NADPH + H+ <=> Tetrahydrofolate + dTMP + NADP+ (R06613, EC 2.1.1.148). Catalysed by thymidylate synthase (FAD): EWR22_10755.
5) dTMP <=> dTDP. ATP + dTMP <=> ADP + dTDP (R02094, EC 2.7.4.9). Catalysed by dTMP kinase: EWR22_07150.
6) dTDP <=> dTTP. ATP + dTDP <=> ADP + dTTP (R02093, EC 2.7.4.6). Catalysed by nucleoside-diphosphate kinase: EWR22_18330.

UDP-MurNAc biosynthesis, Fru-6P => UDP-MurNAc (module M00995, complete in this genome):
1) D-Fructose 6-phosphate <=> D-Glucosamine 6-phosphate. L-Glutamine + D-Fructose 6-phosphate <=> L-Glutamate + D-Glucosamine 6-phosphate (R00768, EC 2.6.1.16). Catalysed by glutamine---fructose-6-phosphate transaminase (isomerizing): glmS (EWR22_06065), glmS (EWR22_17345).
2) D-Glucosamine 6-phosphate <=> alpha-D-Glucosamine 1-phosphate. alpha-D-Glucosamine 1-phosphate <=> D-Glucosamine 6-phosphate (R02060, EC 5.4.2.10). Catalysed by phosphoglucosamine mutase: EWR22_06040.
3) alpha-D-Glucosamine 1-phosphate <=> N-Acetyl-alpha-D-glucosamine 1-phosphate. Acetyl-CoA + alpha-D-Glucosamine 1-phosphate <=> CoA + N-Acetyl-alpha-D-glucosamine 1-phosphate (R05332, EC 2.3.1.157). Catalysed by bifunctional UDP-N-acetylglucosamine pyrophosphorylase / glucosamine-1-phosphate N-acetyltransferase: glmU (EWR22_22930).
4) N-Acetyl-alpha-D-glucosamine 1-phosphate <=> UDP-N-acetyl-alpha-D-glucosamine. UTP + N-Acetyl-alpha-D-glucosamine 1-phosphate <=> Diphosphate + UDP-N-acetyl-alpha-D-glucosamine (R00416, EC 2.7.7.23). Catalysed by bifunctional UDP-N-acetylglucosamine pyrophosphorylase / glucosamine-1-phosphate N-acetyltransferase: glmU.
5) UDP-N-acetyl-alpha-D-glucosamine <=> UDP-N-acetyl-3-(1-carboxyvinyl)-D-glucosamine. Phosphoenolpyruvate + UDP-N-acetyl-alpha-D-glucosamine <=> UDP-N-acetyl-3-(1-carboxyvinyl)-D-glucosamine + Orthophosphate (R00660, EC 2.5.1.7). Catalysed by UDP-N-acetylglucosamine 1-carboxyvinyltransferase: murA (EWR22_19835).
6) UDP-N-acetyl-3-(1-carboxyvinyl)-D-glucosamine <=> UDP-N-acetylmuramate. UDP-N-acetylmuramate + NAD+ <=> UDP-N-acetyl-3-(1-carboxyvinyl)-D-glucosamine + NADH + H+ (R03191, EC 1.3.1.98). Catalysed by UDP-N-acetylmuramate dehydrogenase: EWR22_03440. Alternatively: UDP-N-acetylmuramate + NADP+ <=> UDP-N-acetyl-3-(1-carboxyvinyl)-D-glucosamine + NADPH + H+ (R03192, EC 1.3.1.98). Catalysed by UDP-N-acetylmuramate dehydrogenase: EWR22_03440.

Threonine biosynthesis, aspartate => homoserine => threonine (module M00018, complete in this genome):
1) L-Aspartate <=> 4-Phospho-L-aspartate. Reaction R00480 (EWR22_26410), as in step 1 of module M00016.
2) 4-Phospho-L-aspartate <=> L-Aspartate 4-semialdehyde. Reaction R02291 (EWR22_26405), as in step 2 of module M00016.
3) L-Aspartate 4-semialdehyde <=> L-Homoserine. L-Homoserine + NAD+ <=> L-Aspartate 4-semialdehyde + NADH + H+ (R01773, EC 1.1.1.3). Catalysed by homoserine dehydrogenase: EWR22_19955. Alternatively: L-Homoserine + NADP+ <=> L-Aspartate 4-semialdehyde + NADPH + H+ (R01775, EC 1.1.1.3). Catalysed by homoserine dehydrogenase: EWR22_19955.
4) L-Homoserine <=> O-Phospho-L-homoserine. ATP + L-Homoserine <=> ADP + O-Phospho-L-homoserine (R01771, EC 2.7.1.39). Catalysed by homoserine kinase: EWR22_19945.
5) O-Phospho-L-homoserine <=> L-Threonine. O-Phospho-L-homoserine + H2O <=> L-Threonine + Orthophosphate (R01466, EC 4.2.3.1). Catalysed by threonine synthase: EWR22_19950.

Lycopene biosynthesis, geranylgeranyl-PP => lycopene (module M00097, complete in this genome):
1) Geranylgeranyl diphosphate <=> Prephytoene diphosphate. 2 Geranylgeranyl diphosphate <=> Diphosphate + Prephytoene diphosphate (R02065, EC 2.5.1.32). Catalysed by 15-cis-phytoene synthase: EWR22_27370.
2) Prephytoene diphosphate <=> 15-cis-Phytoene. Prephytoene diphosphate <=> Diphosphate + 15-cis-Phytoene (R04218, EC 2.5.1.32). Catalysed by 15-cis-phytoene synthase: EWR22_27370.
3) 15-cis-Phytoene <=> 15,9'-dicis-Phytofluene. Reaction R09653. No gene is listed for this step.
4) 15,9'-dicis-Phytofluene <=> 9,15,9'-tricis-zeta-Carotene. Reaction R09654. No gene is listed for this step.
5) 9,15,9'-tricis-zeta-Carotene <=> 9,9'-dicis-zeta-Carotene. Reaction R09655. No gene is listed for this step.
6) 9,9'-dicis-zeta-Carotene <=> 7,9,9'-tricis-Neurosporene. Reaction R09656. No gene is listed for this step.
7) 7,9,9'-tricis-Neurosporene <=> 7,9,7',9'-tetracis-Lycopene. Reaction R09658. No gene is listed for this step.
8) 7,9,7',9'-tetracis-Lycopene <=> Lycopene. Reaction R07512. No gene is listed for this step.
9) From the product of step 2: 15-cis-Phytoene <=> all-trans-Phytofluene. 15-cis-Phytoene + Acceptor <=> all-trans-Phytofluene + Reduced acceptor (R09692, EC 1.3.99.28, 1.3.99.29, 1.3.99.31). Catalysed by phytoene desaturase: crtI (EWR22_27365).
10) all-trans-Phytofluene <=> all-trans-zeta-Carotene. all-trans-Phytofluene + Acceptor <=> all-trans-zeta-Carotene + Reduced acceptor (R04787, EC 1.3.99.28, 1.3.99.29, 1.3.99.31). Catalysed by phytoene desaturase: crtI.
11) all-trans-zeta-Carotene <=> all-trans-Neurosporene. all-trans-zeta-Carotene + Reduced acceptor + Oxygen <=> all-trans-Neurosporene + 2 H2O + Acceptor (R04798, EC 1.3.99.26, 1.3.99.28, 1.3.99.31). Catalysed by phytoene desaturase: crtI.
12) all-trans-Neurosporene <=> Lycopene. all-trans-Neurosporene + Reduced acceptor + Oxygen <=> Lycopene + Acceptor + 2 H2O (R04800, EC 1.3.99.26, 1.3.99.31). Catalysed by phytoene desaturase: crtI.

Adenine ribonucleotide degradation, AMP => Urate (module M00958, complete in this genome):
1) AMP <=> IMP. Reaction R00181. No gene is listed for this step.
2) IMP <=> Inosine. IMP + H2O <=> Inosine + Orthophosphate (R01126, EC 3.1.3.5). Catalysed by 5'-nucleotidase: EWR22_00220; 5'-nucleotidase: EWR22_10030.
3) From the substrate of step 1: AMP <=> Adenosine. AMP + H2O <=> Adenosine + Orthophosphate (R00183, EC 3.1.3.5). Catalysed by 5'-nucleotidase: EWR22_00220; 5'-nucleotidase: EWR22_10030.
4) Adenosine <=> Inosine. Adenosine + H2O <=> Inosine + Ammonia (R01560, EC 3.5.4.4). Catalysed by adenosine deaminase: EWR22_06530; purine-nucleoside/S-methyl-5'-thioadenosine phosphorylase / adenosine deaminase: pgeF (EWR22_16835).
5) Inosine <=> Hypoxanthine. Inosine + Orthophosphate <=> Hypoxanthine + alpha-D-Ribose 1-phosphate (R01863, EC 2.4.2.1). Catalysed by purine-nucleoside phosphorylase: EWR22_06595; purine-nucleoside/S-methyl-5'-thioadenosine phosphorylase / adenosine deaminase: pgeF.
6) Hypoxanthine <=> Xanthine. Hypoxanthine + NAD+ + H2O <=> Xanthine + NADH + H+ (R01768, EC 1.17.1.4). Catalysed by xanthine dehydrogenase YagR molybdenum-binding subunit: EWR22_02350; xanthine dehydrogenase YagS FAD-binding subunit: EWR22_02355; xanthine dehydrogenase YagT iron-sulfur-binding subunit: EWR22_02360.
